A KEGG organism pathway
Organism: Alteromonas sp. OM2203 (Prokaryotes > Bacteria > other Gammaproteobacteria > Alteromonas)
Derived from the reference map by orthology, which does not show that the pathway is active here.
Only part of this genome's gene assignments is listed here.

Genes:
  rpoB (ACM0P2_18055): DNA-directed RNA polymerase subunit beta [K03043; EC 2.7.7.6]
  rpoC (ACM0P2_18050): DNA-directed RNA polymerase subunit beta' [K03046; EC 2.7.7.6]
  rpoZ (ACM0P2_00765): DNA-directed RNA polymerase subunit omega [K03060; EC 2.7.7.6]

The pathway described above: RNA polymerase - Alteromonas sp. OM2203
KEGG pathway altz03020
Class: Genetic Information Processing > Transcription
